One subsystem of SRR9219816.asm1 (Gibbons-Lab/2021_microbiome_course_data), a genome-scale metabolic model of an organism or community that the file does not name: 27 reactions and 39 genes.
The model file names no subsystems; reactions are grouped by the subsystem or pathway that their identifiers have in BiGG, VMH, KEGG or MetaCyc, so a group may be only a fragment of its pathway.

- H2O + Salicin 6-phosphate <=> 2-(Hydroxymethyl)phenol + D-Glucose 6-phosphate in the cytosol. 6-phospho-beta-glucosidase (EC 3.2.1.86), encoded by k141_28_229.
- D-Glucose 6-phosphate + H2O => D-Glucose + Phosphate in the cytosol. Glucose-6-phosphate phosphatase (EC 3.1.3.58, 3.1.3.9), encoded by k141_46_16.
- D-Glucose (glc__bD_c) <=> D-Glucose (glc__D_c) in the cytosol. Aldose 1-epimerase (glucose), encoded by k141_18_32.
- Alpha D-glucose <=> D-Glucose in the cytosol. GalMr_2, encoded by k141_35_126.
- ATP + D-Glucose => ADP + D-Glucose 6-phosphate + H+ in the cytosol. Hexokinase (D-glucose:ATP) (EC 2.7.1.1, 2.7.1.2), encoded by k141_10_33 or k141_35_84 or k141_42_25.
- D-Glucose 6-phosphate <=> D-Fructose 6-phosphate in the cytosol. Glucose-6-phosphate isomerase (EC 5.3.1.9), encoded by k141_15_58.
- Beta D glucose 6 phosphate <=> D-Fructose 6-phosphate in the cytosol. Glucose 6 phosphate isomerase (EC 5.3.1.9), encoded by k141_15_58.
- ATP + D-Fructose 6-phosphate => ADP + D-Fructose 1,6-bisphosphate + H+ in the cytosol. Phosphofructokinase (EC 2.7.1.11), encoded by k141_27_51.
- D-Fructose 1,6-bisphosphate <=> Dihydroxyacetone phosphate + Glyceraldehyde 3-phosphate in the cytosol. Fructose-bisphosphate aldolase (EC 4.1.2.13), encoded by k141_15_262 or k141_23_13 or k141_23_20.
- Dihydroxyacetone phosphate <=> Glyceraldehyde 3-phosphate in the cytosol. Triose-phosphate isomerase (EC 5.3.1.1), encoded by k141_10_60 or k141_10_61.
- Glyceraldehyde 3-phosphate + NAD+ + Phosphate <=> 3-Phospho-D-glyceroyl phosphate + H+ + NADH in the cytosol. Glyceraldehyde-3-phosphate dehydrogenase (EC 1.2.1.12, 1.2.1.59), encoded by k141_10_62 or k141_25_34.
- 3-Phospho-D-glyceroyl phosphate + H+ + NADPH => Glyceraldehyde 3-phosphate + NADP+ + Phosphate in the cytosol. Glyceraldehyde-3-phosphate dehydrogenase (NAD(P)+) (phosphorylating) (EC 1.2.1.13, 1.2.1.59), encoded by k141_10_62.
- 3-Phospho-D-glycerate + ATP <=> 3-Phospho-D-glyceroyl phosphate + ADP in the cytosol. Phosphoglycerate kinase (EC 2.7.2.3), encoded by k141_10_61.
- D-Fructose 1,6-bisphosphate + H2O => D-Fructose 6-phosphate + Phosphate in the cytosol. Fructose-bisphosphatase (EC 3.1.3.11), encoded by k141_10_78 or k141_32_8.
- Alpha-D-glucose 6 phosphate <=> D-Fructose 6-phosphate in the cytosol. Glucose-6-phosphateisomerase,glycosome, encoded by k141_15_58.
- Ethanol + NADP+ <=> Acetaldehyde + H+ + NADPH in the cytosol. Alcohol dehydrogenase (ethanol, NADP) (EC 1.1.1.1, 1.1.1.184, 1.1.1.2, 1.1.1.21, 1.1.1.71), encoded by k141_1_32 or k141_35_53 or k141_42_62.
- D-Glycerate 2-phosphate <=> H2O + Phosphoenolpyruvate in the cytosol. Enolase (EC 4.2.1.11), encoded by k141_10_59.
- ADP + H+ + Phosphoenolpyruvate => ATP + Pyruvate in the cytosol. Pyruvate kinase (EC 2.7.1.40), encoded by k141_27_19 or k141_27_52.
- L-Lactate + NAD+ <=> H+ + NADH + Pyruvate in the cytosol. L-lactate dehydrogenase (EC 1.1.1.27), encoded by k141_10_107 or k141_25_121 or k141_43_13 or (k141_25_121 and k141_43_13).
- CoA + NAD+ + Pyruvate => Acetyl-CoA + CO2 + NADH in the cytosol. Pyruvate dehydrogenase (EC 1.2.1.51, 1.2.4.1, 1.8.1.4, 2.3.1.12), encoded by k141_44_47 or k141_44_49 or (k141_44_48 and k141_44_49) or (k141_44_49 and k141_44_50) or (k141_44_47 and k141_44_48 and k141_44_50) or (k141_44_48 and k141_44_49 and k141_44_50) or (k141_44_47 and k141_44_48 and k141_44_49 and k141_44_50).
- CoA + 2 Oxidized ferredoxin + Pyruvate => Acetyl-CoA + CO2 + 2 Reduced ferredoxin + H+ in the cytosol. Pyruvate-ferredoxin oxidoreductase (EC 1.2.7.1, 1.2.7.11), encoded by k141_16_3.
- D-Glucose 1-phosphate + H2O => D-Glucose + Phosphate in the cytosol. Glucose-1-phosphatase (EC 3.1.3.10), encoded by k141_10_78 or k141_46_16.
- Dihydrolipolprotein H2S2X + NAD+ => H+ + Lipoylprotein S2X + NADH in the cytosol. Glycine-cleavage complex (EC 1.8.1.4), encoded by k141_44_50 or (k141_35_158 and k141_44_50).
- ATP + D-Glucose 1-phosphate + H+ => ADPglucose + Diphosphate in the cytosol. Glucose-1-phosphate adenylyltransferase (EC 2.7.7.27), encoded by k141_10_6.
- ATP + Alpha D-glucose => ADP + Alpha-D-glucose 6 phosphate + H+ in the cytosol. Glucokinase/hexokinase (glc-A), encoded by k141_10_33.
- D-Glucose 1-phosphate <=> Alpha-D-glucose 6 phosphate in the cytosol. Phosphoglucomutase (EC 5.4.2.2, 5.4.2.5), encoded by k141_18_52 or k141_28_226.
- D-Glycerate 2-phosphate <=> 3-Phospho-D-glycerate in the cytosol. Phosphoglycerate mutase (EC 5.4.2.1, 5.4.2.11, 5.4.2.12), encoded by k141_13_22 or k141_15_276 or k141_16_66.

Subsystem: Glycolysis / Gluconeogenesis